# Cardiolipin Biosynthesis CL(i-12:0/13:0/13:0/a-25:0) (SMP0305737)

Organism: Mus musculus
Category: Metabolite Pathway / Metabolic

## Reactions among these elements
1. Dihydroxyacetone phosphate + NADH => Glycerol 3-phosphate + NAD; catalyst: Glycerol-3-phosphate dehydrogenase [NAD(+)], cytoplasmic (Gpd1)
2. Isododecanoyl-CoA + Glycerol 3-phosphate => Coenzyme A + LysoPA(i-12:0/0:0); catalyst: Glycerol-3-phosphate acyltransferase

## Proteins
Glycerol-3-phosphate dehydrogenase [NAD(+)], cytoplasmic (Gpd1, P13707); Glycerol-3-phosphate dehydrogenase [NAD(+)], cytoplasmic (Gpd1, Q5DTS5); 1-Acyl-sn-glycerol-3-phosphate acyltransferase epsilon (Agpat5, Q9D1E8); 1-acyl-sn-glycerol-3-phosphate acyltransferase epsilon (Agpat5, Q8CGN6); Phosphatidate cytidylyltransferase 2 (Cds2, Q99L43); Phosphatidate cytidylyltransferase 2 (Cds2, Q6NSU1); CDP-diacylglycerol--glycerol-3-phosphate 3-phosphatidyltransferase, mitochondrial (Pgs1, Q8BHF7); CDP-diacylglycerol--glycerol-3-phosphate 3-phosphatidyltransferase, mitochondrial (Pgs1, Q8R4R7); Phosphatidylglycerophosphatase and protein-tyrosine phosphatase 1 (Ptpmt1, Q66GT5); Phosphatidylglycerophosphatase and protein-tyrosine phosphatase 1 (Ptpmt1, Q9D622); Glycerol-3-phosphate acyltransferase; Cardiolipin synthase

## Genes in the diagram
Gpam, Crls1

## Metabolites
Coenzyme A; Cytidine monophosphate; Cytidine triphosphate; Dihydroxyacetone phosphate; Glycerol 3-phosphate; Hydrogen Ion; Isododecanoyl-CoA; LysoPA(i-12:0/0:0); NAD; NADH; PG(16:0/16:0); Phosphate; Pyrophosphate; Tridecanoyl-CoA; Water

## Summary
Cardiolipin (CL) is an important component of the inner mitochondrial membrane where it constitutes about 20% of the total lipid composition. It is essential for the optimal function of numerous enzymes that are involved in mitochondrial energy metabolism (Wikipedia). Cardiolipin biosynthesis occurs mainly in the mitochondria, but there also exists an alternative synthesis route for CDP-diacylglycerol that takes place in the endoplasmic reticulum. This second route may supplement this pathway. All membrane-localized enzymes are coloured dark green in the image. First, dihydroxyacetone phosphate (or glycerone phosphate) from glycolysis is used by the cytosolic enzyme glycerol-3-phosphate dehydrogenase [NAD(+)] to synthesize sn-glycerol 3-phosphate. Second, the mitochondrial outer membrane enzyme glycerol-3-phosphate acyltransferase esterifies an acyl-group to the sn-1 position of sn-glycerol 3-phosphate to form 1-acyl-sn-glycerol 3-phosphate (lysophosphatidic acid or LPA). Third, the enzyme 1-acyl-sn-glycerol-3-phosphate acyltransferase converts LPA into phosphatidic acid (PA or 1,2-diacyl-sn-glycerol 3-phosphate) by esterifying an acyl-group to the sn-2 position of the glycerol backbone. PA is then transferred to the inner mitochondrial membrane to continue cardiolipin synthesis. Fourth, magnesium-dependent phosphatidate cytidylyltransferase catalyzes the conversion of PA into CDP-diacylglycerol. Fifth, CDP-diacylglycerol--glycerol-3-phosphate 3-phosphatidyltransferase synthesizes phosphatidylglycerophosphate (PGP). Sixth, phosphatidylglycerophosphatase and protein-tyrosine phosphatase dephosphorylates PGP to form phosphatidylglycerol (PG). Last, cardiolipin synthase catalyzes the synthesis of cardiolipin by transferring a phosphatidyl group from a second CDP-diacylglycerol to PG. It requires a divalent metal cation cofactor.

## References
PMID 3027100, PMID 3755721, PMID 3015943, PMID 1721057, PMID 16682971, PMID 16141072